Inorganic Ion Transport and Metabolism in an organism or community that the file does not name
Subsystem of ECOR38_model (tsuruubi/ECORMA), a genome-scale metabolic model of an organism or community that the file does not name. It holds 90 reactions and 106 genes.
The model file names no subsystems; reactions are grouped by the subsystem or pathway that their identifiers have in BiGG, VMH, KEGG or MetaCyc, so a group may be only a fragment of its pathway.

1. Arsenate reductase, EC 1.20.4.1
   Arsenate + 2 Reduced glutathione + 2 H+ → Arsenite + Oxidized glutathione + H2O  (cytosol)
   Genes: ECOR38_cds_2928 or (ECOR38_cds_0508 and ECOR38_cds_3850)
   MetaNetX MNXR96113

2. Calcium (Ca+2) transport out via proton antiport (periplasm)
   Calcium [cytosol] + H+ [periplasm] → Calcium [periplasm] + H+ [cytosol]
   Genes: ECOR38_cds_3406
   MetaNetX MNXR96437

3. Calcium / sodium antiporter (1:1)
   Calcium [cytosol] + Sodium [periplasm] ⇌ Calcium [periplasm] + Sodium [cytosol]
   Genes: ECOR38_cds_1127
   Rhea 29255, 29256; MetaNetX MNXR96460

4. Chloride transport out via proton antiport (2:1) (periplasm)
   2 Chloride [cytosol] + H+ [periplasm] → 2 Chloride [periplasm] + H+ [cytosol]
   Genes: ECOR38_cds_3099 or ECOR38_cds_3950
   Rhea 29567, 29568; MetaNetX MNXR96796

5. Cuprous Oxidase (Cu+1), EC 1.16.3
   4 Cu+ + 4 H+ + O2 → 4 Copper + 2 H2O  (periplasm)
   Genes: ECOR38_cds_1435 or ECOR38_cds_1526
   Rhea 30083, 30084; MetaNetX MNXR96948

6. Copper transport in via permease (no H+)
   Copper [periplasm] → Copper [cytosol]
   Genes: ECOR38_cds_1550
   Rhea 28703, 28704; MetaNetX MNXR96951

7. Copper (Cu+2) ABC transporter (periplasm), EC 3.6.3.4
   ATP [cytosol] + Copper [cytosol] + H2O [cytosol] → ADP [cytosol] + Copper [periplasm] + H+ [cytosol] + Phosphate [cytosol]
   Genes: ECOR38_cds_0867
   Rhea 10376, 10377; MetaNetX MNXR96950

8. Cyanide sulfurtransferase (periplasmic), EC 2.8.1.1
   Hydrogen cyanide + Thiosulfate → H+ + Sulfite + Thiocyanate  (periplasm)
   Genes: ECOR38_cds_0266 or ECOR38_cds_2426
   Rhea 16881, 16882; KEGG R01931; MetaNetX MNXR138187

9. 23dhbsz3  Fe III import
   2-3-dihydroxybenzoylserine trimer-Fe-III [extracellular space] + H+ [periplasm] → 2-3-dihydroxybenzoylserine trimer-Fe-III [periplasm] + H+ [cytosol]
   Genes: (ECOR38_cds_0658 and ECOR38_cds_1515 and ECOR38_cds_3495) or (ECOR38_cds_0658 and ECOR38_cds_1515 and ECOR38_cds_3319 and ECOR38_cds_3495) or (ECOR38_cds_0658 and ECOR38_cds_1515 and ECOR38_cds_3495 and ECOR38_cds_4622)
   MetaNetX MNXR97373

10. 23dhbsz3 Fe III transport via ABC system periplasm
   ATP [cytosol] + 2-3-dihydroxybenzoylserine trimer-Fe-III [periplasm] + H2O [cytosol] → ADP [cytosol] + 2-3-dihydroxybenzoylserine trimer-Fe-III [cytosol] + H+ [cytosol] + Phosphate [cytosol]
   Genes: ECOR38_cds_0806 and ECOR38_cds_0808 and ECOR38_cds_0809 and ECOR38_cds_0810
   MetaNetX MNXR97371

11. Fe(III)-(2,3-dihydroxybenzoylserine)3 reductase via NADPH
   2 2-3-dihydroxybenzoylserine trimer-Fe-III + NADPH → 2 2-3-dihydroxybenzoylserine trimer + 2 Fe2+ + 3 H+ + NADP+  (cytosol)
   Genes: ECOR38_cds_1002

12. 23DHBS polymer hydrolase
   2-3-dihydroxybenzoylserine trimer + H2O → 2-3-dihydroxybenzoylserine dimer + 2,3-dihydroxybenzoylserine + H+  (cytosol)
   MetaNetX MNXR97376

13. 23DHBS polymer hydrolase
   2-3-dihydroxybenzoylserine dimer + H2O → 2 2,3-dihydroxybenzoylserine + H+  (cytosol)
   MetaNetX MNXR97375

14. Iron (Fe+2) transport out via proton antiport (periplasm)
   Fe2+ [cytosol] + H+ [periplasm] → Fe2+ [periplasm] + H+ [cytosol]
   Genes: ECOR38_cds_2120
   Rhea 29439, 29440; MetaNetX MNXR99506

15. Iron (II) transport via ABC system (periplasm)
   ATP [cytosol] + Fe2+ [periplasm] + H2O [cytosol] → ADP [cytosol] + Fe2+ [cytosol] + H+ [cytosol] + Phosphate [cytosol]
   Genes: ECOR38_cds_0930 or ECOR38_cds_2851
   MetaNetX MNXR99504

16. Iron (II) transport in via proton symport (periplasm)
   Fe2+ [periplasm] + H+ [periplasm] → Fe2+ [cytosol] + H+ [cytosol]
   Genes: ECOR38_cds_3948
   Rhea 29579, 29580; MetaNetX MNXR99501

17. Iron (+2) transport in via permease (no H+)
   Fe2+ [periplasm] → Fe2+ [cytosol]
   Genes: ECOR38_cds_1550
   Rhea 28486, 28487; MetaNetX MNXR99505

18. Ferroxidase, EC 1.16.3.1
   4 Fe2+ + 4 H+ + O2 → 4 Iron (Fe3+) + 2 H2O  (periplasm)
   Genes: ECOR38_cds_1435 or ECOR38_cds_1526 or ECOR38_cds_4414
   Rhea 11148, 11149; KEGG R00078; MetaNetX MNXR99561

19. Iron (III) transport via ABC system (periplasm to cytoplasm), EC 3.6.3.30
   ATP [cytosol] + Iron (Fe3+) [periplasm] + H2O [cytosol] → ADP [cytosol] + Iron (Fe3+) [cytosol] + H+ [cytosol] + Phosphate [cytosol]
   Genes: ECOR38_cds_0267
   Rhea 12332, 12333; MetaNetX MNXR99525

20. FMNH2-dependent monooxygenase, EC 1.14.14.5
   Reduced FMN + Isethionic acid + O2 → FMN C17H19N4O9P + Glycolaldehyde + H2O + H+ + Sulfite  (cytosol)
   Genes: ECOR38_cds_0624
   Rhea 29715, 29716; MetaNetX MNXR99485

21. FMNH2-dependent monooxygenase (methanesulfonate), EC 1.14.14.34, 1.14.14.5
   Reduced FMN + Methanesulfonate + O2 → Formaldehyde + FMN C17H19N4O9P + H2O + H+ + Sulfite  (cytosol)
   Genes: ECOR38_cds_0624
   Rhea 29307, 29308; KEGG R10206; MetaNetX MNXR99487

22. FMNH2-dependent monooxygenase (ethanesulfonate)
   Ethanesulfonate + Reduced FMN + O2 → Acetaldehyde + FMN C17H19N4O9P + H2O + H+ + Sulfite  (cytosol)
   Genes: ECOR38_cds_0624
   Rhea 29727, 29728; MetaNetX MNXR99489

23. FMNH2-dependent monooxygenase (butanesulfonate), EC 1.14.14.5
   Butanesulfonate + Reduced FMN + O2 → Butanal + FMN C17H19N4O9P + H2O + H+ + Sulfite  (cytosol)
   Genes: ECOR38_cds_0624
   MetaNetX MNXR99491

24. FMNH2-dependent monooxygenase (sulfoacetate)
   Reduced FMN + O2 + Sulfoacetate → FMN C17H19N4O9P + Glyoxylate + H2O + H+ + Sulfite  (cytosol)
   Genes: ECOR38_cds_0624
   Rhea 29311, 29312; MetaNetX MNXR99495

25. Ferric-dicitrate reductase via nadph
   2 Fe(III)dicitrate + NADPH → 4 Citrate + 2 Fe2+ + H+ + NADP+  (cytosol)
   Genes: ECOR38_cds_1002

26. Iron transport from ferric-dicitrate via ABC system (periplasm)
   ATP [cytosol] + Fe(III)dicitrate [periplasm] + H2O [cytosol] → ADP [cytosol] + 2 Citrate [cytosol] + Iron (Fe3+) [cytosol] + H+ [cytosol] + Phosphate [cytosol]
   Genes: ECOR38_cds_3834 or (ECOR38_cds_4858 and ECOR38_cds_4859 and ECOR38_cds_4860 and ECOR38_cds_4861)
   MetaNetX MNXR99508

27. Ferric 2,3-dihydroxybenzoylserine transport via ABC system (periplasm)
   ATP [cytosol] + Ferric 2,3-dihydroxybenzoylserine [periplasm] + H2O [cytosol] → ADP [cytosol] + Ferric 2,3-dihydroxybenzoylserine [cytosol] + H+ [cytosol] + Phosphate [cytosol]
   Genes: ECOR38_cds_0810 or (ECOR38_cds_0806 and ECOR38_cds_0808 and ECOR38_cds_0809 and ECOR38_cds_0810)
   MetaNetX MNXR99511

28. Release of Fe(III) from ferric 2,3-dihydroxybenzoylserine
   Ferric 2,3-dihydroxybenzoylserine → 2,3-dihydroxybenzoylserine + Iron (Fe3+)  (cytosol)
   MetaNetX MNXR99510

29. Fe-enterobactin transport via ABC system (periplasm), EC 3.6.3.34
   ATP [cytosol] + Fe-enterobactin [periplasm] + H2O [cytosol] → ADP [cytosol] + Fe-enterobactin [cytosol] + H+ [cytosol] + Phosphate [cytosol]
   Genes: ECOR38_cds_0810 or (ECOR38_cds_0806 and ECOR38_cds_0808 and ECOR38_cds_0809 and ECOR38_cds_0810)
   MetaNetX MNXR99546

30. Enterochelin Esterase (Fe containing)
   Fe-enterobactin + 3 H2O → 3 2,3-dihydroxybenzoylserine + Iron (Fe3+) + 2 H+  (cytosol)
   Genes: ECOR38_cds_0814
   Rhea 30111, 30112; MetaNetX MNXR97935

31. Enterochelin Esterase (Fe containing)
   Fe-enterobactin + H2O + H+ → 2-3-dihydroxybenzoylserine trimer-Fe-III  (cytosol)
   Genes: ECOR38_cds_0814

32. Fe-enterobactin reduction via nadph
   2 Fe-enterobactin + NADPH → 2 Enterochelin + 2 Fe2+ + H+ + NADP+  (cytosol)
   Genes: ECOR38_cds_1002

33. Enterochelin Esterase, EC 3.1.1
   Enterochelin + 3 H2O → 3 2,3-dihydroxybenzoylserine + 2 H+  (cytosol)
   Genes: ECOR38_cds_0814
   Rhea 28018, 28019; MetaNetX MNXR97934

34. Enterobactin hydrolase
   Enterochelin + H2O → 2-3-dihydroxybenzoylserine trimer  (cytosol)
   Genes: ECOR38_cds_0814
   MetaNetX MNXR97938

35. Enterochelin transport (secretion periplasm)
   Enterochelin [periplasm] + H+ [periplasm] → Enterochelin [extracellular space] + H+ [cytosol]
   Genes: ECOR38_cds_1545 or ECOR38_cds_2680
   MetaNetX MNXR99548

36. Ferroxamine transport via ABC system (periplasm)
   ATP [cytosol] + Generic ferrioxamine-Fe-III [periplasm] + H2O [cytosol] → ADP [cytosol] + Generic ferrioxamine-Fe-III [cytosol] + H+ [cytosol] + Phosphate [cytosol]
   Genes: ECOR38_cds_3095 or (ECOR38_cds_3095 and ECOR38_cds_3097) or (ECOR38_cds_3095 and ECOR38_cds_3096 and ECOR38_cds_3097)
   MetaNetX MNXR143100

37. Ferroxamine reductase
   FADH2 + 2 Generic ferrioxamine-Fe-III → FAD + 2 Fe2+ + 2 Ferroxamine minus Fe(3) + 2 H+  (cytosol)
   Genes: ECOR38_cds_1877 or ECOR38_cds_4324
   MetaNetX MNXR143097

38. Ferroxamine (minus Fe3) secretion (to periplasm)
   Ferroxamine minus Fe(3) [cytosol] + H+ [periplasm] → Ferroxamine minus Fe(3) [periplasm] + H+ [cytosol]
   MetaNetX MNXR99555

39. Ferroxamine (minus Fe3) secretion (to extracellular)
   Ferroxamine minus Fe(3) [periplasm] + H+ [periplasm] → Ferroxamine minus Fe(3) [extracellular space] + H+ [cytosol]
   MetaNetX MNXR99554

40. Ferroxamine reductase
   2 Generic ferrioxamine-Fe-III + Reduced FMN → 2 Fe2+ + 2 Ferroxamine minus Fe(3) + FMN C17H19N4O9P + 2 H+  (cytosol)
   Genes: ECOR38_cds_1877 or ECOR38_cds_4324
   MetaNetX MNXR143098

41. Ferroxamine reductase
   2 Generic ferrioxamine-Fe-III + Reduced riboflavin → 2 Fe2+ + 2 Ferroxamine minus Fe(3) + 2 H+ + Riboflavin C17H20N4O6  (cytosol)
   Genes: ECOR38_cds_1877 or ECOR38_cds_4324
   MetaNetX MNXR143099

42. Hydrogen sulfide oxidation
   Hydrogen sulfide + 2 O2 → 2 H+ + Sulfate  (cytosol)
   Genes: none (spontaneous)
   MetaNetX MNXR100493

43. Mercury (Hg+2) ABC transporter (periplasm)
   ATP [cytosol] + H2O [cytosol] + Mercury charged 2 [cytosol] → ADP [cytosol] + H+ [cytosol] + Mercury charged 2 [periplasm] + Phosphate [cytosol]
   Genes: ECOR38_cds_0867
   MetaNetX MNXR100623

44. Mercury (Hg+2) transport out via proton antiport (periplasm)
   H+ [periplasm] + Mercury charged 2 [cytosol] → H+ [cytosol] + Mercury charged 2 [periplasm]
   Genes: ECOR38_cds_2120
   MetaNetX MNXR100624

45. Magnesium (+2) transport in via diffusion
   Magnesium [periplasm] → Magnesium [cytosol]
   Genes: ECOR38_cds_2998
   Rhea 29827, 29828; MetaNetX MNXR101507

46. Magnesium (Mg+2) ABC transporter (ubtake, periplasm), EC 3.6.3.2
   ATP [cytosol] + H2O [cytosol] + Magnesium [periplasm] → ADP [cytosol] + H+ [cytosol] + Magnesium [cytosol] + Phosphate [cytosol]
   Genes: ECOR38_cds_1280
   Rhea 10260, 10261; MetaNetX MNXR101505

47. Molybdate transport via ABC system (periplasm), EC 3.6.3.29
   ATP [cytosol] + H2O [cytosol] + Molybdate [periplasm] → ADP [cytosol] + H+ [cytosol] + Molybdate [cytosol] + Phosphate [cytosol]
   Genes: ECOR38_cds_3736 or ECOR38_cds_4536 or (ECOR38_cds_4536 and ECOR38_cds_4537) or (ECOR38_cds_4535 and ECOR38_cds_4536 and ECOR38_cds_4537) or (ECOR38_cds_2118 and ECOR38_cds_2862 and ECOR38_cds_2863 and ECOR38_cds_2864) or (ECOR38_cds_2862 and ECOR38_cds_2863 and ECOR38_cds_2864 and ECOR38_cds_2865)
   Rhea 22020, 22021; MetaNetX MNXR101689

48. Nitrious oxide transport (diffusion)
   Nitrous oxide [periplasm] ⇌ Nitrous oxide [cytosol]
   Genes: none (spontaneous)
   MetaNetX MNXR101797

49. Sodium proton antiporter (H:NA is 1.5) (periplasm)
   3 H+ [periplasm] + 2 Sodium [cytosol] → 3 H+ [cytosol] + 2 Sodium [periplasm]
   Genes: ECOR38_cds_4835
   Rhea 29247, 29248; MetaNetX MNXR101914

50. Sodium proton antiporter (H:NA is 2) (periplasm)
   2 H+ [periplasm] + Sodium [cytosol] → 2 H+ [cytosol] + Sodium [periplasm]
   Genes: ECOR38_cds_1324
   Rhea 29251, 29252; MetaNetX MNXR101915

51. Sodium transport out via proton antiport (cytoplasm to periplasm)
   H+ [periplasm] + Sodium [cytosol] → H+ [cytosol] + Sodium [periplasm]
   Genes: ECOR38_cds_1631 or ECOR38_cds_2205 or ECOR38_cds_3373 or ECOR38_cds_3406 or ECOR38_cds_5018
   Rhea 29419, 29420; MetaNetX MNXR101803

52. Ammonia reversible transport (periplasm)
   Ammonium [periplasm] ⇌ Ammonium [cytosol]
   Genes: ECOR38_cds_2642 (can also be spontaneous)
   Rhea 28747, 28748; MetaNetX MNXR101950

53. NO transport (diffusion)
   Nitric oxide [periplasm] ⇌ Nitric oxide [cytosol]
   Genes: none (spontaneous)
   MetaNetX MNXR101998

54. O2 transport via diffusion (periplasm)
   O2 [periplasm] ⇌ O2 [cytosol]
   Genes: none (spontaneous)
   MetaNetX MNXR102090

55. Phosphate reversible transport via symport (periplasm)
   H+ [periplasm] + Phosphate [periplasm] → H+ [cytosol] + Phosphate [cytosol]
   Genes: ECOR38_cds_1498 or ECOR38_cds_3863
   Rhea 29939, 29940; MetaNetX MNXR102872

56. Phosphate export via facillated diffusion (periplasm)
   Phosphate [cytosol] → Phosphate [periplasm]
   Genes: ECOR38_cds_3900

57. Phosphate transport via ABC system (uptake, periplasm), EC 3.6.3.27
   ATP [cytosol] + H2O [cytosol] + Phosphate [periplasm] → ADP [cytosol] + H+ [cytosol] + 2 Phosphate [cytosol]
   Genes: (ECOR38_cds_3360 and ECOR38_cds_3361) or (ECOR38_cds_3358 and ECOR38_cds_3359 and ECOR38_cds_3360 and ECOR38_cds_3361)
   Rhea 24440, 24441; MetaNetX MNXR102870

58. Salmochelin S4 Fe III transport via ABC system periplasm
   ATP [cytosol] + H2O [cytosol] + Salmochelin-S4-Fe-III [periplasm] → ADP [cytosol] + H+ [cytosol] + Phosphate [cytosol] + Salmochelin-S4-Fe-III [cytosol]
   Genes: ECOR38_cds_0810 or (ECOR38_cds_0806 and ECOR38_cds_0808 and ECOR38_cds_0809 and ECOR38_cds_0810)
   MetaNetX MNXR104256

59. Salmochelin S4 Fe III reduction Fe III unloading
   Reduced riboflavin + 2 Salmochelin-S4-Fe-III → 2 Fe2+ + 4 H+ + Riboflavin C17H20N4O6 + 2 Salmochelin-S4  (cytosol)
   MetaNetX MNXR104255

60. Salmochelin S4 transport secretion periplasm
   H+ [periplasm] + Salmochelin-S4 [periplasm] → H+ [cytosol] + Salmochelin-S4 [extracellular space]
   MetaNetX MNXR104261

61. Selenatenate transport via ABC system (periplasm)
   ATP [cytosol] + H2O [cytosol] + Selenate [periplasm] → ADP [cytosol] + H+ [cytosol] + Phosphate [cytosol] + Selenate [cytosol]
   Genes: ECOR38_cds_3736 or (ECOR38_cds_2118 and ECOR38_cds_2862 and ECOR38_cds_2863 and ECOR38_cds_2864) or (ECOR38_cds_2862 and ECOR38_cds_2863 and ECOR38_cds_2864 and ECOR38_cds_2865)

62. Selenate reductase
   Menaquinol 8 + Selenate → H2O + Menaquinone 8 + Selenite  (cytosol)
   Genes: ECOR38_cds_2304 or (ECOR38_cds_3684 and ECOR38_cds_3757) or (ECOR38_cds_3684 and ECOR38_cds_3686 and ECOR38_cds_3687) or (ECOR38_cds_3684 and ECOR38_cds_3686 and ECOR38_cds_3687 and ECOR38_cds_3757)
   Rhea 34939, 34940; MetaNetX MNXR104323

63. Selenate transport via proton symport (periplasm)
   2 H+ [periplasm] + Selenate [periplasm] → 2 H+ [cytosol] + Selenate [cytosol]
   Genes: ECOR38_cds_2862 and ECOR38_cds_2863 and ECOR38_cds_2864 and ECOR38_cds_2865
   MetaNetX MNXR104328

64. Selenite ABC transporter (periplasm)
   ATP [cytosol] + H2O [cytosol] + Selenite [periplasm] → ADP [cytosol] + H+ [cytosol] + Phosphate [cytosol] + Selenite [cytosol]
   Genes: (ECOR38_cds_2118 and ECOR38_cds_2862 and ECOR38_cds_2863 and ECOR38_cds_2864) or (ECOR38_cds_2862 and ECOR38_cds_2863 and ECOR38_cds_2864 and ECOR38_cds_2865)

65. Selenite transport via proton symport (periplasm)
   H+ [periplasm] + Selenite [periplasm] → H+ [cytosol] + Selenite [cytosol]
   Genes: ECOR38_cds_2862 and ECOR38_cds_2863 and ECOR38_cds_2864 and ECOR38_cds_2865
   MetaNetX MNXR104445

66. Sulfate transport in via proton symport (periplasm to cytoplasm)
   H+ [periplasm] + Sulfate [periplasm] → H+ [cytosol] + Sulfate [cytosol]
   Genes: ECOR38_cds_3419 or ECOR38_cds_4592
   Rhea 28574, 28575; MetaNetX MNXR104466

67. Sulfate transport via ABC system (periplasm), EC 3.6.3.25
   ATP [cytosol] + H2O [cytosol] + Sulfate [periplasm] → ADP [cytosol] + H+ [cytosol] + Phosphate [cytosol] + Sulfate [cytosol]
   Genes: ECOR38_cds_0267 or ECOR38_cds_3736 or ECOR38_cds_4536 or (ECOR38_cds_4536 and ECOR38_cds_4537) or (ECOR38_cds_4535 and ECOR38_cds_4536 and ECOR38_cds_4537) or (ECOR38_cds_2118 and ECOR38_cds_2862 and ECOR38_cds_2863 and ECOR38_cds_2864) or (ECOR38_cds_2862 and ECOR38_cds_2863 and ECOR38_cds_2864 and ECOR38_cds_2865)
   Rhea 10192, 10193; MetaNetX MNXR104655

68. Thiosulfate transport via ABC system (periplasm), EC 3.6.3.25
   ATP [cytosol] + H2O [cytosol] + Thiosulfate [periplasm] → ADP [cytosol] + H+ [cytosol] + Phosphate [cytosol] + Thiosulfate [cytosol]
   Genes: ECOR38_cds_3736 or (ECOR38_cds_2118 and ECOR38_cds_2862 and ECOR38_cds_2863 and ECOR38_cds_2864) or (ECOR38_cds_2862 and ECOR38_cds_2863 and ECOR38_cds_2864 and ECOR38_cds_2865)
   Rhea 29871, 29872; MetaNetX MNXR104964

69. Cadmium (Cd+2) ABC transporter (periplasm), EC 3.6.3.3, 3.6.3.46
   ATP [cytosol] + Cadmium [cytosol] + H2O [cytosol] → ADP [cytosol] + Cadmium [periplasm] + H+ [cytosol] + Phosphate [cytosol]
   Genes: ECOR38_cds_0867
   Rhea 12132, 12133; MetaNetX MNXR96495

70. Cadmium (+2) transport in via permease (no H+)
   Cadmium [periplasm] → Cadmium [cytosol]
   Genes: ECOR38_cds_1550
   Rhea 28707, 28708; MetaNetX MNXR96499

71. Cadmium (Cd+2) transport out via proton antiport (periplasm)
   Cadmium [cytosol] + H+ [periplasm] → Cadmium [periplasm] + H+ [cytosol]
   Genes: ECOR38_cds_2120 or ECOR38_cds_4523
   Rhea 28739, 28740; MetaNetX MNXR96497

72. Cobalt (Co+2) ABC transporter (periplasm)
   ATP [cytosol] + Co2+ [cytosol] + H2O [cytosol] → ADP [cytosol] + Co2+ [periplasm] + H+ [cytosol] + Phosphate [cytosol]
   Genes: ECOR38_cds_0867 or ECOR38_cds_2357
   Rhea 32779, 32780; MetaNetX MNXR96819

73. Cobalt transport in via permease (no H+)
   Co2+ [periplasm] → Co2+ [cytosol]
   Genes: ECOR38_cds_1550 or ECOR38_cds_2998
   Rhea 28578, 28579; MetaNetX MNXR96821

74. Cobalt (Co+2) transport out via proton antiport (periplasm)
   Co2+ [cytosol] + H+ [periplasm] → Co2+ [periplasm] + H+ [cytosol]
   Genes: ECOR38_cds_2120 or ECOR38_cds_4523
   MetaNetX MNXR96820

75. Potassium ABC transporter (periplasm), EC 3.6.3.10, 3.6.3.12
   ATP [cytosol] + H2O [cytosol] + Potassium [periplasm] → ADP [cytosol] + H+ [cytosol] + Potassium [cytosol] + Phosphate [cytosol]
   Genes: ECOR38_cds_0715 or ECOR38_cds_0717 or (ECOR38_cds_0714 and ECOR38_cds_0715 and ECOR38_cds_0716) or (ECOR38_cds_0713 and ECOR38_cds_0714 and ECOR38_cds_0715 and ECOR38_cds_0716)
   Rhea 16777, 16778; MetaNetX MNXR100657

76. Potassium transport out via proton antiport (periplasm)
   H+ [periplasm] + Potassium [cytosol] → H+ [cytosol] + Potassium [periplasm]
   Genes: ECOR38_cds_1355 or ECOR38_cds_1631 or ECOR38_cds_2205 or ECOR38_cds_2670 or ECOR38_cds_3373 or ECOR38_cds_3406 or ECOR38_cds_3440
   Rhea 29467, 29468; MetaNetX MNXR100939

77. Potassium transport in via proton symport (periplasm)
   H+ [periplasm] + Potassium [periplasm] → H+ [cytosol] + Potassium [cytosol]
   Genes: ECOR38_cds_4319 or ECOR38_cds_4490 or ECOR38_cds_4806 or (ECOR38_cds_2444 and ECOR38_cds_4379) or (ECOR38_cds_2444 and ECOR38_cds_4319 and ECOR38_cds_4379)
   Rhea 28490, 28491; MetaNetX MNXR100951

78. Manganese (Mn+2) transport out via proton antiport (periplasm)
   H+ [periplasm] + Manganese [cytosol] → H+ [cytosol] + Manganese [periplasm]
   Genes: ECOR38_cds_2120 or ECOR38_cds_4523
   MetaNetX MNXR101669

79. Manganese transport in via permease (no H+)
   Manganese [periplasm] → Manganese [cytosol]
   Genes: ECOR38_cds_1550
   Rhea 28699, 28700; MetaNetX MNXR101670

80. Nickle (Ni+2) ABC transporter (periplasm), EC 3.6.3.24
   ATP [cytosol] + H2O [cytosol] + Nickel [cytosol] → ADP [cytosol] + H+ [cytosol] + Nickel [periplasm] + Phosphate [cytosol]
   Genes: ECOR38_cds_0867
   Rhea 15557, 15558; MetaNetX MNXR101955

81. Nickel (+2) transport in via permease (no H+)
   Nickel [periplasm] → Nickel [cytosol]
   Genes: ECOR38_cds_2998
   Rhea 29831, 29832; MetaNetX MNXR101958

82. Nickle (Ni+2) transport out via proton antiport (periplasm)
   H+ [periplasm] + Nickel [cytosol] → H+ [cytosol] + Nickel [periplasm]
   Genes: ECOR38_cds_2120 or ECOR38_cds_4523
   MetaNetX MNXR101956

83. Nickel transport via ABC system (uptake, periplasm), EC 3.6.3.24
   ATP [cytosol] + H2O [cytosol] + Nickel [periplasm] → ADP [cytosol] + H+ [cytosol] + Nickel [cytosol] + Phosphate [cytosol]
   Genes: ECOR38_cds_1280 or ECOR38_cds_2356 or ECOR38_cds_2357 or (ECOR38_cds_0856 and ECOR38_cds_0857 and ECOR38_cds_0858 and ECOR38_cds_0859 and ECOR38_cds_0860)
   Rhea 15557, 15558; MetaNetX MNXR101959

84. Nitrite transport in via proton symport, reversible (periplasm)
   H+ [periplasm] + Nitrite [periplasm] → H+ [cytosol] + Nitrite [cytosol]
   Genes: ECOR38_cds_0970 or ECOR38_cds_3398
   MetaNetX MNXR101984

85. Nitrate transport in via nitrite antiport (periplasm)
   Nitrite [cytosol] + Nitrate [periplasm] → Nitrite [periplasm] + Nitrate [cytosol]
   Genes: ECOR38_cds_3398 or ECOR38_cds_3934 or ECOR38_cds_4616
   Rhea 28743, 28744; MetaNetX MNXR101995

86. Zinc (Zn+2) ABC transporter, efflux (periplasm), EC 3.6.3.5
   ATP [cytosol] + H2O [cytosol] + Zinc [cytosol] → ADP [cytosol] + H+ [cytosol] + Phosphate [cytosol] + Zinc [periplasm]
   Genes: ECOR38_cds_0867
   Rhea 20621, 20622; MetaNetX MNXR105277

87. Zinc transport in via permease (no H+)
   Zinc [periplasm] → Zinc [cytosol]
   Genes: ECOR38_cds_1550
   Rhea 29351, 29352; MetaNetX MNXR105280

88. Zinc (Zn+2) transport out via proton antiport (periplasm)
   H+ [periplasm] + Zinc [cytosol] → H+ [cytosol] + Zinc [periplasm]
   Genes: ECOR38_cds_2120 or ECOR38_cds_4523
   Rhea 28839, 28840; MetaNetX MNXR105278

89. Zinc (Zn+2) transport via ABC system (periplasm), EC 3.6.3.5
   ATP [cytosol] + H2O [cytosol] + Zinc [periplasm] → ADP [cytosol] + H+ [cytosol] + Phosphate [cytosol] + Zinc [cytosol]
   Genes: ECOR38_cds_0157 or ECOR38_cds_0158 or ECOR38_cds_0610 or ECOR38_cds_0986 or ECOR38_cds_1854 or (ECOR38_cds_0157 and ECOR38_cds_0158 and ECOR38_cds_0159)
   Rhea 29795, 29796; MetaNetX MNXR105281

Boundary reactions, extracellular space, both ways: Selenite.